Arachidonic acid metabolism in Aeromonas veronii (strain B565)
Subsystem of Path2Models BMID000000140657, a genome-scale metabolic model of Aeromonas veronii (strain B565). It holds 3 reactions and 3 genes.
The model assigns no subsystems; reactions are grouped by the KEGG pathway of their KEGG reaction, so a group may be only a fragment of its pathway. Arrows are two-way because the pipeline did not curate directions.

1. Glutathione: 15-HPETE oxidoreductase, EC 1.11.1.9
   15(S)-HPETE(1-) + 2 glutathione ⇌ glutathione disulfide(2-) + H2O + 15(S)-HETE(1-)  (intracellular)
   Genes: B565_2247 or B565_3521
   KEGG R07035

2. Glutathione: 5-HPETE oxidoreductase, EC 1.11.1.9
   2 glutathione + 5(S)-HPTE ⇌ glutathione disulfide(2-) + H2O + 5-hydroxy-6E,8Z,11Z,14Z-icosatetraenoate  (intracellular)
   Genes: B565_2247 or B565_3521
   KEGG R07034

3. (5-Glutamyl)-peptide:amino-acid 5-glutamyltransferase, EC 2.3.2.2
   H(+) + an L-amino acid + leukotriene C4 ⇌ 5-L-glutamyl amino acid + leukotriene D4  (intracellular)
   Genes: B565_2865
   KEGG R03867